4-hydroxyphenylacetate degradation in an organism or community that the file does not name
Subsystem of 2_Group2_ENRICHMENT (AuReMe/MeneVal), a genome-scale metabolic model of an organism or community that the file does not name. It holds 4 reactions and 4 genes.
The model file names no subsystems; reactions are grouped by the subsystem or pathway that their identifiers have in BiGG, VMH, KEGG or MetaCyc, so a group may be only a fragment of its pathway.

1. 4-hydroxy-2-oxo-heptandioate succinate semialdehyde-lyase
   (4S)-4-hydroxy-2-oxoheptanedioate → succinate semialdehyde + pyruvate  (cytosol)
   Genes: c2787

2. Succinate-semialdehyde dehydrogenase (NADP+)
   H2O + succinate semialdehyde + NADP+ → succinate + NADPH + 2 H+  (cytosol)
   Genes: c3209

3. 5-carboxymethyl-2-hydroxymuconic-semialdehyde:NAD+ oxidoreductase
   2-hydroxy-5-carboxymethylmuconate semialdehyde + H2O + NAD+ → 5-carboxymethyl-2-hydroxymuconate + 2 H+ + NADH  (cytosol)
   Genes: c0432

4. 4 HPA 3-hydroxylase
   (4-hydroxyphenyl)acetate + dioxygen + FADH2 → (3,4-dihydroxyphenyl)acetate + H+ + H2O + FAD  (cytosol)
   Genes: c1144

Genes: c2787, c0432, c1144, c3209